One subsystem of MEint885_SEED_model (joshamilton/Hamilton_acI_2017), a genome-scale metabolic model of an organism or community that the file does not name: 52 reactions and 33 genes.
The model file names no subsystems; reactions are grouped by the subsystem or pathway that their identifiers have in BiGG, VMH, KEGG or MetaCyc, so a group may be only a fragment of its pathway.

- ATP [cytosol_0] + H2O [cytosol_0] + met-L-ala-L [extracellular_0] -> H+ [cytosol_0] + Phosphate [cytosol_0] + ADP [cytosol_0] + met-L-ala-L [cytosol_0]. Dipeptide transport via ABC system (met-ala) (EC 3.A.1.5.-), encoded by MEint885_CDS_1308 or (MEint885_CDS_1314 or MEint885_CDS_1310).
- ATP [cytosol_0] + H2O [cytosol_0] + L-Valine [extracellular_0] -> H+ [cytosol_0] + Phosphate [cytosol_0] + ADP [cytosol_0] + L-Valine [cytosol_0]. L-Valine-ABC transport (EC 3.6.3.22), encoded by MEint885_CDS_1394 or MEint885_CDS_1395.
- ATP [cytosol_0] + H2O [cytosol_0] + Ala-Leu [extracellular_0] -> H+ [cytosol_0] + Phosphate [cytosol_0] + ADP [cytosol_0] + Ala-Leu [cytosol_0]. Dipeptide transport via ABC system (ala-leu) (EC 3.6.3.23, 3.A.1.5.-), encoded by MEint885_CDS_1308 or (MEint885_CDS_1314 or MEint885_CDS_1310).
- ATP [cytosol_0] + Gly-Cys [extracellular_0] + H2O [cytosol_0] -> Gly-Cys [cytosol_0] + Phosphate [cytosol_0] + ADP [cytosol_0]. Gly-Cys ABC transporters (EC 3.A.1.5.-), encoded by MEint885_CDS_1308 or (MEint885_CDS_1314 or MEint885_CDS_1310).
- 2 H+ [extracellular_0] + NADP [cytosol_0] + NADH [cytosol_0] <-> 2 H+ [cytosol_0] + NAD [cytosol_0] + NADPH [cytosol_0]. NAD(P) transhydrogenase (EC 1.6.1.1), encoded by MEint885_CDS_1088 and (MEint885_CDS_1087 or MEint885_CDS_1086).
- ATP [cytosol_0] + H2O [cytosol_0] + Phosphate [extracellular_0] <-> H+ [cytosol_0] + 2 Phosphate [cytosol_0] + ADP [cytosol_0]. Orthophosphate-ABC transport (EC 3.6.3.27, 3.A.1.7.-, 7.3.2.1), encoded by MEint885_CDS_1459 and MEint885_CDS_1461 and MEint885_CDS_1460 and MEint885_CDS_1462.
- ATP [cytosol_0] + H2O [cytosol_0] + Gly-Tyr [extracellular_0] -> Phosphate [cytosol_0] + ADP [cytosol_0] + Gly-Tyr [cytosol_0]. Gly-Try ABC transporters (EC 3.A.1.5.-), encoded by MEint885_CDS_1308 or (MEint885_CDS_1314 or MEint885_CDS_1310).
- ATP [cytosol_0] + Sulfate [extracellular_0] + H2O [cytosol_0] -> H+ [cytosol_0] + Sulfate [cytosol_0] + Phosphate [cytosol_0] + ADP [cytosol_0]. Sulfate-ABC transport (EC 3.6.3.25), encoded by unknown gene and MEint885_CDS_959 and unknown genes.
- H+ [extracellular_0] + Sulfate [extracellular_0] <-> H+ [cytosol_0] + Sulfate [cytosol_0]. sulfate transport in via proton symport (EC 2.A.53.-.-), encoded by unknown gene.
- ATP [cytosol_0] + H2O [cytosol_0] + Spermidine [extracellular_0] -> H+ [cytosol_0] + Phosphate [cytosol_0] + Spermidine [cytosol_0] + ADP [cytosol_0]. Spermidine-ABC transport (EC 3.6.3.31), encoded by unknown gene and (MEint885_CDS_1585 or MEint885_CDS_1596) and (MEint885_CDS_1586 or MEint885_CDS_1597) and unknown genes and (MEint885_CDS_1598 or MEint885_CDS_1587).
- ATP [cytosol_0] + Glycerol-3-phosphate [extracellular_0] + H2O [cytosol_0] -> H+ [cytosol_0] + Glycerol-3-phosphate [cytosol_0] + Phosphate [cytosol_0] + ADP [cytosol_0]. sn-Glycerol ABC transport (EC 3.6.3.20, 7.6.2.j), encoded by MEint885_CDS_1429 or MEint885_CDS_1510.
- H+ [extracellular_0] + K+ [cytosol_0] <-> H+ [cytosol_0] + K+ [extracellular_0]. potassium transport out via proton antiport (EC 2.A.37.-.-), encoded by MEint885_CDS_1197 or MEint885_CDS_1196.
- ATP [cytosol_0] + H2O [cytosol_0] + Cys-Gly [extracellular_0] -> H+ [cytosol_0] + Phosphate [cytosol_0] + ADP [cytosol_0] + Cys-Gly [cytosol_0]. Dipeptide transport via ABC system (cgly) (EC 3.6.3.23, 3.A.1.5.-), encoded by MEint885_CDS_1308 or (MEint885_CDS_1314 or MEint885_CDS_1310).
- ATP [cytosol_0] + H2O [cytosol_0] + ala-L-glu-L [extracellular_0] -> H+ [cytosol_0] + Phosphate [cytosol_0] + ADP [cytosol_0] + ala-L-glu-L [cytosol_0]. Dipeptide transport via ABC system (ala-glu) (EC 3.A.1.5.-), encoded by MEint885_CDS_1308 or (MEint885_CDS_1314 or MEint885_CDS_1310).
- gly-asp-L [extracellular_0] + ATP [cytosol_0] + H2O [cytosol_0] -> H+ [cytosol_0] + gly-asp-L [cytosol_0] + Phosphate [cytosol_0] + ADP [cytosol_0]. Dipeptide transport via ABC system (gly-asp) (EC 3.6.3.23), encoded by MEint885_CDS_1308 or (MEint885_CDS_1314 or MEint885_CDS_1310).
- ATP [cytosol_0] + H2O [cytosol_0] + H2S2O3 [extracellular_0] -> H+ [cytosol_0] + Phosphate [cytosol_0] + H2S2O3 [cytosol_0] + ADP [cytosol_0]. Thiosulfate-ABC transport (EC 3.6.3.25, 7.3.2.d), encoded by MEint885_CDS_959.
- ATP [cytosol_0] + H2O [cytosol_0] + Ala-His [extracellular_0] -> H+ [cytosol_0] + Phosphate [cytosol_0] + Ala-His [cytosol_0] + ADP [cytosol_0]. Dipeptide transport via ABC system (ala-his) (EC 3.6.3.23, 3.A.1.5.-), encoded by MEint885_CDS_1308 or (MEint885_CDS_1314 or MEint885_CDS_1310).
- ATP [cytosol_0] + Gly-Leu [extracellular_0] + H2O [cytosol_0] -> Gly-Leu [cytosol_0] + Phosphate [cytosol_0] + ADP [cytosol_0]. Gly-Leu ABC transporters (EC 3.A.1.5.-), encoded by MEint885_CDS_1308 or (MEint885_CDS_1314 or MEint885_CDS_1310).
- ATP [cytosol_0] + H2O [cytosol_0] + ala-L-asp-L [extracellular_0] -> H+ [cytosol_0] + Phosphate [cytosol_0] + ADP [cytosol_0] + ala-L-asp-L [cytosol_0]. Dipeptide transport via ABC system (ala-asp) (EC 3.6.3.23, 3.A.1.5.-), encoded by MEint885_CDS_1308 or (MEint885_CDS_1314 or MEint885_CDS_1310).
- ATP [cytosol_0] + H2O [cytosol_0] + Maltohexaose [extracellular_0] -> H+ [cytosol_0] + Phosphate [cytosol_0] + Maltohexaose [cytosol_0] + ADP [cytosol_0]. maltohexaose transport via ABC system, encoded by MEint885_CDS_1408.
- ATP [cytosol_0] + H2O [cytosol_0] + Ala-Gln [extracellular_0] -> H+ [cytosol_0] + Phosphate [cytosol_0] + ADP [cytosol_0] + Ala-Gln [cytosol_0]. Dipeptide transport via ABC system (ala-gln) (EC 3.6.3.23, 3.A.1.5.-), encoded by MEint885_CDS_1308 or (MEint885_CDS_1314 or MEint885_CDS_1310).
- ATP [cytosol_0] + H2O [cytosol_0] + L-Isoleucine [extracellular_0] -> H+ [cytosol_0] + Phosphate [cytosol_0] + ADP [cytosol_0] + L-Isoleucine [cytosol_0]. L-Isoleucine-ABC transport (EC 3.6.3.22), encoded by MEint885_CDS_1394 or MEint885_CDS_1395.
- NH3 [extracellular_0] <-> NH3 [cytosol_0]. Ammonia transport via diffusion, encoded by MEint885_CDS_1019 or MEint885_CDS_1184.
- ATP [cytosol_0] + H2O [cytosol_0] + L-Leucine [extracellular_0] -> H+ [cytosol_0] + Phosphate [cytosol_0] + ADP [cytosol_0] + L-Leucine [cytosol_0]. L-Leucine-ABC transport (EC 3.6.3.22), encoded by MEint885_CDS_1394 or MEint885_CDS_1395.
- HYXN [extracellular_0] + H+ [extracellular_0] <-> HYXN [cytosol_0] + H+ [cytosol_0]. Hypoxanthine ion-coupled transport, encoded by MEint885_CDS_1574.
- ATP [cytosol_0] + H2O [cytosol_0] + Fe2+ [extracellular_0] -> H+ [cytosol_0] + Phosphate [cytosol_0] + Fe2+ [cytosol_0] + ADP [cytosol_0]. iron (II) transport via ABC system, encoded by unknown gene.
- Cl- [extracellular_0] <-> Cl- [cytosol_0]. chlorideion transport out via diffusion, encoded by unknown gene.
- ATP [cytosol_0] + H2O [cytosol_0] + gly-glu-L [extracellular_0] -> H+ [cytosol_0] + Phosphate [cytosol_0] + gly-glu-L [cytosol_0] + ADP [cytosol_0]. Dipeptide transport via ABC system (gly-glu), encoded by MEint885_CDS_1308 or (MEint885_CDS_1314 or MEint885_CDS_1310).
- K+ [extracellular_0] <-> K+ [cytosol_0]. Potassium uptake (EC 1.A.1.-.-), encoded by MEint885_CDS_1453.
- ATP [cytosol_0] + H2O [cytosol_0] + Gly-Gln [extracellular_0] -> H+ [cytosol_0] + Phosphate [cytosol_0] + ADP [cytosol_0] + Gly-Gln [cytosol_0]. Dipeptide transport via ABC system (gly-gln) (EC 3.6.3.23, 3.A.1.5.-), encoded by MEint885_CDS_1308 or (MEint885_CDS_1314 or MEint885_CDS_1310).
- gly-asn-L [extracellular_0] + ATP [cytosol_0] + H2O [cytosol_0] -> H+ [cytosol_0] + gly-asn-L [cytosol_0] + Phosphate [cytosol_0] + ADP [cytosol_0]. Dipeptide transport via ABC system (gly-asn) (EC 3.A.1.5.-), encoded by MEint885_CDS_1308 or (MEint885_CDS_1314 or MEint885_CDS_1310).
- ATP [cytosol_0] + H2O [cytosol_0] + Cd2+ [cytosol_0] -> H+ [cytosol_0] + Phosphate [cytosol_0] + Cd2+ [extracellular_0] + ADP [cytosol_0]. cadmium transport out via ABC system (EC 3.6.3.3, 3.6.3.46, 3.A.3.-.-), encoded by MEint885_CDS_1058.
- ATP [cytosol_0] + H2O [cytosol_0] + Amylotriose [extracellular_0] -> H+ [cytosol_0] + Phosphate [cytosol_0] + ADP [cytosol_0] + Amylotriose [cytosol_0]. Maltotriose transport via ABC system (EC 3.6.3.18), encoded by unknown genes and MEint885_CDS_1408.
- ATP [cytosol_0] + H2O [cytosol_0] + Hg2+ [cytosol_0] -> H+ [cytosol_0] + Phosphate [cytosol_0] + ADP [cytosol_0] + Hg2+ [extracellular_0]. Mercury (Hg+2) ABC transporter, encoded by MEint885_CDS_1058.
- ATP [cytosol_0] + H2O [cytosol_0] + L-alanylglycine [extracellular_0] -> H+ [cytosol_0] + Phosphate [cytosol_0] + L-alanylglycine [cytosol_0] + ADP [cytosol_0]. Dipeptide transport via ABC system (ala-gly) (EC 3.6.3.23, 3.A.1.5.-), encoded by MEint885_CDS_1308 or (MEint885_CDS_1314 or MEint885_CDS_1310).
- ATP [cytosol_0] + Gly-Met [extracellular_0] + H2O [cytosol_0] -> H+ [cytosol_0] + Gly-Met [cytosol_0] + Phosphate [cytosol_0] + ADP [cytosol_0]. Dipeptide transport via ABC system (gly-met) (EC 3.6.3.23, 3.A.1.5.-), encoded by MEint885_CDS_1308 or (MEint885_CDS_1314 or MEint885_CDS_1310).
- Uracil [extracellular_0] + H+ [extracellular_0] <-> Uracil [cytosol_0] + H+ [cytosol_0]. Uracil ion-coupled transport (EC 2.A.40.-.-), encoded by MEint885_CDS_951.
- Xylose [extracellular_0] + ATP [cytosol_0] + H2O [cytosol_0] -> Xylose [cytosol_0] + H+ [cytosol_0] + Phosphate [cytosol_0] + ADP [cytosol_0]. D-Xylose-ABC transport, encoded by MEint885_CDS_968 and MEint885_CDS_969 and MEint885_CDS_967.
- ATP [cytosol_0] + H2O [cytosol_0] + Pb [cytosol_0] -> H+ [cytosol_0] + Phosphate [cytosol_0] + ADP [cytosol_0] + Pb [extracellular_0]. Lead (Pb+2) ABC transporter, encoded by MEint885_CDS_1058.
- ATP [cytosol_0] + Maltose [extracellular_0] + H2O [cytosol_0] -> H+ [cytosol_0] + Maltose [cytosol_0] + Phosphate [cytosol_0] + ADP [cytosol_0]. Maltose-ABC transport (EC 3.6.3.18, 3.6.3.19, 3.A.1.1.-), encoded by unknown genes and MEint885_CDS_1408.
- Gly-Phe [extracellular_0] + ATP [cytosol_0] + H2O [cytosol_0] -> Gly-Phe [cytosol_0] + Phosphate [cytosol_0] + ADP [cytosol_0]. Gly-Phe ABC transporters (EC 3.A.1.5.-), encoded by MEint885_CDS_1308 or (MEint885_CDS_1314 or MEint885_CDS_1310).
- Urea [extracellular_0] <-> Urea [cytosol_0]. Urea transport via facilitate diffusion, encoded by unknown gene.
- Putrescine [extracellular_0] + ATP [cytosol_0] + H2O [cytosol_0] -> H+ [cytosol_0] + Putrescine [cytosol_0] + Phosphate [cytosol_0] + ADP [cytosol_0]. Putrescine-ABC transport (EC 3.6.3.31), encoded by unknown gene and (MEint885_CDS_1585 or MEint885_CDS_1596) and (MEint885_CDS_1586 or MEint885_CDS_1597) and unknown genes and (MEint885_CDS_1598 or MEint885_CDS_1587).
- ATP [cytosol_0] + H2O [cytosol_0] + ala-L-Thr-L [extracellular_0] -> H+ [cytosol_0] + Phosphate [cytosol_0] + ala-L-Thr-L [cytosol_0] + ADP [cytosol_0]. Dipeptide transport via ABC system (ala-thr) (EC 3.A.1.5.-), encoded by MEint885_CDS_1308 or (MEint885_CDS_1314 or MEint885_CDS_1310).
- ATP [cytosol_0] + gly-pro-L [extracellular_0] + H2O [cytosol_0] -> H+ [cytosol_0] + gly-pro-L [cytosol_0] + Phosphate [cytosol_0] + ADP [cytosol_0]. Dipeptide transport via ABC system (gly-pro-L) (EC 3.A.1.5.-), encoded by MEint885_CDS_1308 or (MEint885_CDS_1314 or MEint885_CDS_1310).
- ATP [cytosol_0] + H2O [cytosol_0] + Mg [extracellular_0] -> H+ [cytosol_0] + Phosphate [cytosol_0] + ADP [cytosol_0] + Mg [cytosol_0]. magnesium transport via ABC system (EC 3.6.3.2, 7.2.2.m), encoded by unknown gene.
- fe3 [extracellular_0] + ATP [cytosol_0] + H2O [cytosol_0] -> fe3 [cytosol_0] + H+ [cytosol_0] + Phosphate [cytosol_0] + ADP [cytosol_0]. Fe3+-ABC transport (EC 3.6.3.30, 7.2.2.e), encoded by unknown gene.
- H2O [cytosol_0] -> H2O [extracellular_0]. H2Ot5, encoded by unknown gene.
- CO2 [extracellular_0] <-> CO2 [cytosol_0]. CO2 transport via diffusion, encoded by unknown gene.
- O2 [extracellular_0] <-> O2 [cytosol_0]. O2 transport via diffusion, encoded by unknown gene.
- Cu2+ [extracellular_0] + ATP [cytosol_0] + H2O [cytosol_0] -> Cu2+ [cytosol_0] + H+ [cytosol_0] + Phosphate [cytosol_0] + ADP [cytosol_0]. Copper transport via ABC system, encoded by MEint885_CDS_1058.
- Cu2+ [cytosol_0] + ATP [cytosol_0] + H2O [cytosol_0] -> Cu2+ [extracellular_0] + H+ [cytosol_0] + Phosphate [cytosol_0] + ADP [cytosol_0]. Copper export via ATPase (EC 3.6.3.-, 3.6.3.4, 3.A.3.-.-), encoded by MEint885_CDS_1058.

Subsystem: Transport